bin_50_metaspades (gzampieri/coco_paper): Methionine Metabolism
Organism: an organism or community that the file does not name
10 reactions and 4 genes.
The model file names no subsystems; reactions are grouped by the subsystem or pathway that their identifiers have in BiGG, VMH, KEGG or MetaCyc, so a group may be only a fragment of its pathway.

1. Homoserine O-succinyltransferase (HSST), EC 2.3.1.46
   L-Homoserine + Succinyl-CoA -> Coenzyme A + O-Succinyl-L-homoserine  (cytosol)

2. Adenosylhomocysteinase (AHCi), EC 3.3.1.1
   S-Adenosyl-L-homocysteine + H2O <-> Adenosine + L-Homocysteine  (cytosol)

3. Methionine synthase (METS), EC 2.1.1.13
   5-Methyltetrahydrofolate + L-Homocysteine -> H+ + L-Methionine + 5,6,7,8-Tetrahydrofolate  (cytosol)
   Genes: bin_50_metaspades__23_7

4. Methionine adenosyltransferase (METAT), EC 2.5.1.6
   ATP + H2O + L-Methionine -> S-Adenosyl-L-methionine + Phosphate + Diphosphate  (cytosol)
   Genes: bin_50_metaspades__29_22

5. Cytosine 5 methyltransferase (CYTOM), EC 2.1.1.37
   S-Adenosyl-L-methionine + Cytosine <-> S-Adenosyl-L-homocysteine + H+ + 5-Methylcytosine  (cytosol)

6. Methionine g lyase (METGL), EC 4.4.1.11
   H2O + L-Methionine -> 2-Oxobutanoate + Ammonium + Methanethiol  (cytosol)
   Genes: bin_50_metaspades__17_23

7. Methionine oxidation (spontaneous) (METOX1s)
   Hydrogen peroxide + L-Methionine -> H2O + L-Methionine Sulfoxide  (cytosol)
   Genes: none (spontaneous)

8. L-methionine-S-oxide reductase (METSOXR1), EC 1.8.4.14
   L-Methionine Sulfoxide + Reduced thioredoxin -> H2O + L-Methionine + Oxidized thioredoxin  (cytosol)
   Genes: bin_50_metaspades__47_20

9. Methionine oxidation 2 (spontaneous) (METOX2s)
   Hydrogen peroxide + L-Methionine -> H2O + L-methionine-R-sulfoxide  (cytosol)
   Genes: none (spontaneous)

10. L-methionine-R-sulfoxide reductase (METSOXR2), EC 1.8.4.14
   L-methionine-R-sulfoxide + Reduced thioredoxin -> H2O + L-Methionine + Oxidized thioredoxin  (cytosol)
   Genes: bin_50_metaspades__47_20

Genes: bin_50_metaspades__29_22, bin_50_metaspades__17_23, bin_50_metaspades__23_7, bin_50_metaspades__47_20